Tyrosine, Tryptophan, and Phenylalanine Metabolism in Corynebacterium coyleae DSM 44184
Subsystem of EMBL GEMs Corynebacterium coyleae DSM 44184, a genome-scale metabolic model of Corynebacterium coyleae DSM 44184. It holds 19 reactions and 15 genes.
The model file names no subsystems; reactions are grouped by the subsystem or pathway that their identifiers have in BiGG, VMH, KEGG or MetaCyc, so a group may be only a fragment of its pathway.

1. 3-deoxy-D-arabino-heptulosonate 7-phosphate synthetase (DDPA), EC 2.5.1.54
   D-Erythrose 4-phosphate + H2O + Phosphoenolpyruvate => 2-Dehydro-3-deoxy-D-arabino-heptonate 7-phosphate + Phosphate  (cytosol)
   Genes: I6L55_RS00910

2. 3-dehydroquinate synthase (DHQS), EC 4.2.3.4
   2-Dehydro-3-deoxy-D-arabino-heptonate 7-phosphate => 3-Dehydroquinate + Phosphate  (cytosol)
   Genes: aroB

3. 3-dehydroquinate dehydratase, irreversible (DHQTi), EC 4.2.1.10
   3-Dehydroquinate => 3-Dehydroshikimate + H2O  (cytosol)
   Genes: aroQ

4. Shikimate dehydrogenase (SHK3Dr), EC 1.1.1.282
   3-Dehydroshikimate + H+ + Nicotinamide adenine dinucleotide phosphate - reduced <=> Nicotinamide adenine dinucleotide phosphate + Shikimate  (cytosol)
   Genes: I6L55_RS11685

5. Shikimate kinase (SHKK), EC 2.7.1.71
   ATP + Shikimate => ADP + H+ + Shikimate 5-phosphate  (cytosol)
   Genes: I6L55_RS11670

6. 3-phosphoshikimate 1-carboxyvinyltransferase (PSCVT), EC 2.5.1.19
   Phosphoenolpyruvate + Shikimate 5-phosphate <=> 5-O-(1-Carboxyvinyl)-3-phosphoshikimate + Phosphate  (cytosol)
   Genes: aroA

7. Chorismate synthase (CHORS), EC 4.2.3.5
   5-O-(1-Carboxyvinyl)-3-phosphoshikimate => Chorismate + Phosphate  (cytosol)
   Genes: aroC

8. Anthranilate synthase (ANS), EC 4.1.3.27
   Chorismate + L-Glutamine => Anthranilate + L-Glutamate + H+ + Pyruvate  (cytosol)
   Genes: I6L55_RS04550 and trpD

9. Anthranilate phosphoribosyltransferase (ANPRT), EC 2.4.2.18
   Anthranilate + 5-Phospho-alpha-D-ribose 1-diphosphate => Diphosphate + N-(5-Phospho-D-ribosyl)anthranilate  (cytosol)
   Genes: trpD

10. Phosphoribosylanthranilate isomerase (irreversible) (PRAIi), EC 5.3.1.24
   N-(5-Phospho-D-ribosyl)anthranilate => 1-(2-Carboxyphenylamino)-1-deoxy-D-ribulose 5-phosphate  (cytosol)
   Genes: WP_092101027.1

11. Indole-3-glycerol-phosphate synthase (IGPS), EC 4.1.1.48
   1-(2-Carboxyphenylamino)-1-deoxy-D-ribulose 5-phosphate + H+ => C'-(3-Indolyl)-glycerol 3-phosphate + CO2 + H2O  (cytosol)
   Genes: I6L55_RS00620 or WP_092101027.1

12. Tryptophan synthase (indoleglycerol phosphate) (TRPS1), EC 4.2.1.20
   C'-(3-Indolyl)-glycerol 3-phosphate + L-Serine => Glyceraldehyde 3-phosphate + H2O + L-Tryptophan  (cytosol)
   Genes: trpA and trpB

13. Tryptophan synthase (indoleglycerol phosphate) (TRPS3), EC 4.2.1.20
   C'-(3-Indolyl)-glycerol 3-phosphate => Glyceraldehyde 3-phosphate + Indole  (cytosol)
   Genes: trpA and trpB

14. Tryptophan synthase (indole) (TRPS2), EC 4.2.1.20
   Indole + L-Serine => H2O + L-Tryptophan  (cytosol)
   Genes: trpA and trpB

15. Phenylalanine transaminase (PHETA1), EC 2.6.1.9
   2-Oxoglutarate + L-Phenylalanine <=> L-Glutamate + Phenylpyruvate  (cytosol)

16. Tyrosine transaminase (TYRTA), EC 2.6.1.1, 2.6.1.5, 2.6.1.57
   2-Oxoglutarate + L-Tyrosine <=> 3-(4-Hydroxyphenyl)pyruvate + L-Glutamate  (cytosol)

17. Chorismate mutase (CHORM), EC 5.4.99.5
   Chorismate => Prephenate  (cytosol)

18. Prephenate dehydrogenase (PPND), EC 1.3.1.12
   Nicotinamide adenine dinucleotide + Prephenate => 3-(4-Hydroxyphenyl)pyruvate + CO2 + Nicotinamide adenine dinucleotide - reduced  (cytosol)
   Genes: WP_092101178.1

19. Prephenate dehydratase (PPNDH), EC 4.2.1.91
   H+ + Prephenate => CO2 + H2O + Phenylpyruvate  (cytosol)
   Genes: pheA